# 2-Oxocarboxylic acid metabolism - Methylobacterium fujisawaense
KEGG pathway mfuj01210
Organism: Methylobacterium fujisawaense (Prokaryotes > Bacteria > Alphaproteobacteria > Methylobacterium)
The steps and any description are KEGG's general ones. This genome's genes are matched to them by orthology.
Only part of this genome's gene assignments is listed here.
Class: Pathway map

[Valine/isoleucine biosynthesis, pyruvate => valine / 2-oxobutanoate => isoleucine (module M00019, complete in this genome)]
1. Pyruvate => (S)-2-Acetolactate. (S)-2-Acetolactate + CO2 <=> 2 Pyruvate (R00226, EC 2.2.1.6). Catalysed by acetolactate synthase I/III small subunit: ilvN (ABC766_12825).
2. (S)-2-Acetolactate <=> 3-Hydroxy-3-methyl-2-oxobutanoic acid (R05071, EC 1.1.1.86). Catalysed by ketol-acid reductoisomerase: ilvC (ABC766_12800).
3. 3-Hydroxy-3-methyl-2-oxobutanoic acid => (R)-2,3-Dihydroxy-3-methylbutanoate. (R)-2,3-Dihydroxy-3-methylbutanoate + NADP+ <=> 3-Hydroxy-3-methyl-2-oxobutanoic acid + NADPH + H+ (R04440, EC 1.1.1.86). Catalysed by ketol-acid reductoisomerase: ilvC.
- Alternative to steps 2-3: (S)-2-Acetolactate => (R)-2,3-Dihydroxy-3-methylbutanoate. (R)-2,3-Dihydroxy-3-methylbutanoate + NADP+ <=> (S)-2-Acetolactate + NADPH + H+ (R04439, EC 1.1.1.86). Catalysed by ketol-acid reductoisomerase: ilvC.
4. (R)-2,3-Dihydroxy-3-methylbutanoate => 3-Methyl-2-oxobutanoic acid. (R)-2,3-Dihydroxy-3-methylbutanoate <=> 3-Methyl-2-oxobutanoic acid + H2O (R04441, EC 4.2.1.9). Catalysed by dihydroxy-acid dehydratase: ilvD (ABC766_08330), ilvD (ABC766_25690), ilvD (ABC766_26070).
5. 3-Methyl-2-oxobutanoic acid <=> L-Valine. Reaction R01214.
6. New starting compound: 2-Oxobutanoate => (S)-2-Aceto-2-hydroxybutanoate. Pyruvate + 2-Oxobutanoate <=> (S)-2-Aceto-2-hydroxybutanoate + CO2 (R08648, EC 2.2.1.6). Catalysed by acetolactate synthase I/III small subunit: ilvN.
7. (S)-2-Aceto-2-hydroxybutanoate <=> (R)-3-Hydroxy-3-methyl-2-oxopentanoate (R05069, EC 1.1.1.86). Catalysed by ketol-acid reductoisomerase: ilvC.
8. (R)-3-Hydroxy-3-methyl-2-oxopentanoate => (R)-2,3-Dihydroxy-3-methylpentanoate. (R)-2,3-Dihydroxy-3-methylpentanoate + NADP+ <=> (R)-3-Hydroxy-3-methyl-2-oxopentanoate + NADPH + H+ (R05068, EC 1.1.1.86). Catalysed by ketol-acid reductoisomerase: ilvC.
9. (R)-2,3-Dihydroxy-3-methylpentanoate => (S)-3-Methyl-2-oxopentanoic acid. (R)-2,3-Dihydroxy-3-methylpentanoate <=> (S)-3-Methyl-2-oxopentanoic acid + H2O (R05070, EC 4.2.1.9). Catalysed by dihydroxy-acid dehydratase: ilvD.
10. (S)-3-Methyl-2-oxopentanoic acid <=> L-Isoleucine. Reaction R02199.

[Citrate cycle, first carbon oxidation, oxaloacetate => 2-oxoglutarate (module M00010, complete in this genome)]
1. Oxaloacetate + Acetyl-CoA => Citrate. Citrate + CoA <=> Acetyl-CoA + H2O + Oxaloacetate (R00351, EC 2.3.3.1). Catalysed by citrate synthase: gltA (ABC766_30235).
2. Citrate => Isocitrate. Citrate <=> cis-Aconitate + H2O (R01325, EC 4.2.1.3). Catalysed by aconitate hydratase A / 2-methylisocitrate dehydratase: acnA (ABC766_21435). Then: Isocitrate <=> cis-Aconitate + H2O (R01900, EC 4.2.1.3). Catalysed by aconitate hydratase A / 2-methylisocitrate dehydratase: acnA. Alternatively: Citrate <=> Isocitrate (R01324, EC 4.2.1.3). Catalysed by aconitate hydratase A / 2-methylisocitrate dehydratase: acnA.
3. Isocitrate => 2-Oxoglutarate. Isocitrate + NADP+ <=> Oxalosuccinate + NADPH + H+ (R01899, EC 1.1.1.42). Catalysed by isocitrate dehydrogenase: ABC766_10995. Then: Oxalosuccinate <=> 2-Oxoglutarate + CO2 (R00268, EC 1.1.1.42). Catalysed by isocitrate dehydrogenase: ABC766_10995. Alternatively: Isocitrate + NADP+ <=> 2-Oxoglutarate + CO2 + NADPH + H+ (R00267, EC 1.1.1.42). Catalysed by isocitrate dehydrogenase: ABC766_10995.

[Leucine biosynthesis, 2-oxoisovalerate => 2-oxoisocaproate (module M00432, complete in this genome)]
1. 3-Methyl-2-oxobutanoic acid + Acetyl-CoA => alpha-Isopropylmalate. alpha-Isopropylmalate + CoA <=> Acetyl-CoA + 3-Methyl-2-oxobutanoic acid + H2O (R01213, EC 2.3.3.13). Catalysed by 2-isopropylmalate synthase: ABC766_26965.
2. alpha-Isopropylmalate => (2R,3S)-3-Isopropylmalate. alpha-Isopropylmalate <=> 2-Isopropylmaleate + H2O (R03968, EC 4.2.1.33). Catalysed by 3-isopropylmalate/(R)-2-methylmalate dehydratase large subunit: leuC (ABC766_05375); 3-isopropylmalate/(R)-2-methylmalate dehydratase small subunit: leuD (ABC766_04275). Then: (2R,3S)-3-Isopropylmalate <=> 2-Isopropylmaleate + H2O (R04001, EC 4.2.1.33). Catalysed by 3-isopropylmalate/(R)-2-methylmalate dehydratase large subunit: leuC; 3-isopropylmalate/(R)-2-methylmalate dehydratase small subunit: leuD.
3. (2R,3S)-3-Isopropylmalate => 4-Methyl-2-oxopentanoate. (2R,3S)-3-Isopropylmalate + NAD+ <=> (2S)-2-Isopropyl-3-oxosuccinate + NADH + H+ (R04426, EC 1.1.1.85). Catalysed by 3-isopropylmalate dehydrogenase: leuB (ABC766_26950). Then: 4-Methyl-2-oxopentanoate + CO2 <=> (2S)-2-Isopropyl-3-oxosuccinate (R01652). Non-enzymatic.

[Ornithine biosynthesis, glutamate => ornithine (module M00028, complete in this genome)]
1. L-Glutamate => N-Acetyl-L-glutamate. Reaction R00259.
2. N-Acetyl-L-glutamate => N-Acetyl-L-glutamate 5-phosphate. ATP + N-Acetyl-L-glutamate <=> ADP + N-Acetyl-L-glutamate 5-phosphate (R02649, EC 2.7.2.8). Catalysed by acetylglutamate kinase: argB (ABC766_04320).
3. N-Acetyl-L-glutamate 5-phosphate => N-Acetyl-L-glutamate 5-semialdehyde. N-Acetyl-L-glutamate 5-semialdehyde + Orthophosphate + NADP+ <=> N-Acetyl-L-glutamate 5-phosphate + NADPH + H+ (R03443, EC 1.2.1.38). Catalysed by N-acetyl-gamma-glutamyl-phosphate reductase: argC (ABC766_03215).
4. N-Acetyl-L-glutamate 5-semialdehyde => N-Acetylornithine. Reaction R02283.
5. N-Acetylornithine => L-Ornithine. N-Acetylornithine + H2O <=> Acetate + L-Ornithine (R00669, EC 3.5.1.16). Catalysed by acetylornithine deacetylase: ABC766_03690.

[Isoleucine biosynthesis, pyruvate => 2-oxobutanoate (module M00535, partly present)]
1. Pyruvate => (R)-2-Methylmalate. Reaction R07399.
2. (R)-2-Methylmalate => 2-Methylmaleate. (R)-2-Methylmalate <=> 2-Methylmaleate + H2O (R03896, EC 4.2.1.35). Catalysed by 3-isopropylmalate/(R)-2-methylmalate dehydratase large subunit: leuC; 3-isopropylmalate/(R)-2-methylmalate dehydratase small subunit: leuD.
3. 2-Methylmaleate => D-erythro-3-Methylmalate. 2-Methylmaleate + H2O <=> D-erythro-3-Methylmalate (R03898, EC 4.2.1.35). Catalysed by 3-isopropylmalate/(R)-2-methylmalate dehydratase large subunit: leuC; 3-isopropylmalate/(R)-2-methylmalate dehydratase small subunit: leuD.
4. D-erythro-3-Methylmalate => 2-Oxobutanoate. 2-Oxobutanoate + CO2 + NADH + H+ <=> D-erythro-3-Methylmalate + NAD+ (R00994, EC 1.1.1.85). Catalysed by 3-isopropylmalate dehydrogenase: leuB.

[Further reactions]
- 2-Oxoglutarate => Succinyl-CoA. 2-Oxoglutarate + CoA + NAD+ <=> Succinyl-CoA + CO2 + NADH + H+ (R08549, EC 1.2.1.105). Catalysed by dihydrolipoyl dehydrogenase: ABC766_20740; 2-oxoglutarate dehydrogenase E2 component (dihydrolipoamide succinyltransferase): odhB (ABC766_04470).
- 2-Oxoadipate => Glutaryl-CoA. 2-Oxoadipate + CoA + NAD+ <=> Glutaryl-CoA + CO2 + NADH + H+ (R01933, EC 1.2.1.-). Catalysed by dihydrolipoyl dehydrogenase: ABC766_20740; 2-oxoglutarate dehydrogenase E2 component (dihydrolipoamide succinyltransferase): odhB.
- Pyruvate => Acetyl-CoA. Pyruvate + CoA + NAD+ <=> Acetyl-CoA + CO2 + NADH + H+ (R00209, EC 1.2.1.104). Catalysed by pyruvate dehydrogenase E1 component subunit alpha: pdhA (ABC766_04150); pyruvate dehydrogenase E1 component: mdeB (ABC766_11370); dihydrolipoyl dehydrogenase: ABC766_20740; pyruvate dehydrogenase E2 component (dihydrolipoyllysine-residue acetyltransferase): ABC766_04130.
- 3-Methyl-2-oxobutanoic acid => 2-Methylpropanoyl-CoA. 3-Methyl-2-oxobutanoic acid + CoA + NAD+ <=> 2-Methylpropanoyl-CoA + CO2 + NADH + H+ (R01210, EC 1.2.1.25). Catalysed by dihydrolipoyl dehydrogenase: ABC766_20740.
- (S)-3-Methyl-2-oxopentanoic acid => (S)-2-Methylbutanoyl-CoA. (S)-3-Methyl-2-oxopentanoic acid + CoA + NAD+ <=> (S)-2-Methylbutanoyl-CoA + CO2 + NADH + H+ (R03171, EC 1.2.1.25). Catalysed by dihydrolipoyl dehydrogenase: ABC766_20740.
- alpha-Isopropylmalate => (2R,3S)-3-Isopropylmalate. (2R,3S)-3-Isopropylmalate <=> alpha-Isopropylmalate (R10170, EC 4.2.1.33). Catalysed by 3-isopropylmalate/(R)-2-methylmalate dehydratase large subunit: leuC; 3-isopropylmalate/(R)-2-methylmalate dehydratase small subunit: leuD.
- (2R,3S)-3-Isopropylmalate => 4-Methyl-2-oxopentanoate. (2R,3S)-3-Isopropylmalate + NAD+ <=> 4-Methyl-2-oxopentanoate + CO2 + NADH + H+ (R10052, EC 1.1.1.85). Catalysed by 3-isopropylmalate dehydrogenase: leuB.
- 4-Methyl-2-oxopentanoate => 3-Methylbutanoyl-CoA. 4-Methyl-2-oxopentanoate + CoA + NAD+ <=> 3-Methylbutanoyl-CoA + CO2 + NADH + H+ (R01651, EC 1.2.1.25). Catalysed by dihydrolipoyl dehydrogenase: ABC766_20740.
- L-Alanine <=> Pyruvate. L-Alanine + Glyoxylate <=> Pyruvate + Glycine (R00369, EC 2.6.1.44). Catalysed by alanine-glyoxylate transaminase / serine-glyoxylate transaminase / serine-pyruvate transaminase: ABC766_21010.
- 2-(2'-Methylthio)ethylmalic acid <=> 3-(2'-Methylthio)ethylmalic acid (R08620, EC 4.2.1.170). Catalysed by 3-isopropylmalate/(R)-2-methylmalate dehydratase large subunit: leuC.
- 2-(3'-Methylthio)propylmalic acid <=> 3-(3'-Methylthio)propylmalic acid (R08624, EC 4.2.1.170). Catalysed by 3-isopropylmalate/(R)-2-methylmalate dehydratase large subunit: leuC.
- 2-(4'-Methylthio)butylmalic acid <=> 3-(4'-Methylthio)butylmalic acid (R08628, EC 4.2.1.170). Catalysed by 3-isopropylmalate/(R)-2-methylmalate dehydratase large subunit: leuC.
- 2-(5'-Methylthio)pentylmalic acid <=> 3-(5'-Methylthio)pentylmalic acid (R08634, EC 4.2.1.170). Catalysed by 3-isopropylmalate/(R)-2-methylmalate dehydratase large subunit: leuC.
- 2-(6'-Methylthio)hexylmalic acid <=> 3-(6'-Methylthio)hexylmalic acid (R08641, EC 4.2.1.170). Catalysed by 3-isopropylmalate/(R)-2-methylmalate dehydratase large subunit: leuC.
- 2-(7'-Methylthio)heptylmalic acid <=> 3-(7'-Methylthio)heptylmalic acid (R08645, EC 4.2.1.170). Catalysed by 3-isopropylmalate/(R)-2-methylmalate dehydratase large subunit: leuC.

[Modules complete in this genome]
- Valine/isoleucine biosynthesis, pyruvate => valine / 2-oxobutanoate => isoleucine (M00019)
- Ornithine biosynthesis, glutamate => ornithine (M00028)
- Citrate cycle, first carbon oxidation, oxaloacetate => 2-oxoglutarate (M00010)
- Citrate cycle, second carbon oxidation, 2-oxoglutarate => oxaloacetate (M00011)
- Leucine biosynthesis, 2-oxoisovalerate => 2-oxoisocaproate (M00432)
- Pyruvate oxidation, pyruvate => acetyl-CoA (M00307)
